One subsystem of AGORA2 Staphylococcus aureus subsp aureus C160, a genome-scale metabolic model of Staphylococcus aureus subsp aureus C160, version 2.01: 10 reactions and 10 genes.

reaction | equation | compartment | EC | gene rule | PMID
glutamate-1-semialdehyde aminotransferase | L-Glutamate 1-semialdehyde <-> 5-Amino-4-oxopentanoate | cytosol | 5.4.3.8 | SFAG_RS17150 or SFAG_RS16010 | -
Porphobilinogen Synthase | 2 5-Amino-4-oxopentanoate -> 2 H2O + H+ + Porphobilinogen | cytosol | 4.2.1.24 | SFAG_RS16015 | -
Hydroxymethylbilane Synthase | H2O + 4 Porphobilinogen -> Hydroxymethylbilane + 4 Ammonium | cytosol | 2.5.1.61, 4.3.1.8 | SFAG_RS16025 | -
Uroporphyrinogen-Iii Synthase | Hydroxymethylbilane -> H2O + Uroporphyrinogen III | cytosol | 4.2.1.75 | SFAG_RS16020 | -
Uroporphyrinogen Decarboxylase (Uroporphyrinogen Iii) | 4 H+ + Uroporphyrinogen III -> 4 CO2 + Coproporphyrinogen III | cytosol | 4.1.1.37 | SFAG_RS16875 | -
Coproporphyrinogen Oxidase (O2 Required) | Coproporphyrinogen III + 2 H+ + O2 -> 2 CO2 + 2 H2O + Protoporphyrinogen IX | cytosol | 1.3.3.3 | SFAG_RS15665 | -
protoporphyrin hydrolase | 3 O2 + 2 Protoporphyrinogen IX -> 6 H2O + 2 Protoporphyrin | cytosol | 1.3.3.4 | SFAG_RS16865 | -
Ferrochelatase, Cytosol | Fe2+ + Protoporphyrin -> 2 H+ + Protoheme | cytosol | - | SFAG_RS16870 | -
Heme O synthase | Farnesyl diphosphate + H2O + Protoheme -> Heme O + Diphosphate | cytosol | 2.5.1.- | SFAG_RS13280 | -
uroporphyrinogen decarboxylase (uroporphyrinogen I) | UroporphyrinogenI + 4 H+ -> 4 CO2 + Coproporphyrinogen I | cytosol | 4.1.1.37 | SFAG_RS16875 | -

Subsystem: Heme synthesis